# Base excision repair - Cronobacter sakazakii Sp291
KEGG pathway csz03410
Organism: Cronobacter sakazakii Sp291 (Prokaryotes > Bacteria > Enterobacteria > Cronobacter)
Projected from a reference pathway through KEGG orthologs, so not all of it need apply to this organism.
Class: Genetic Information Processing > Replication and repair

Genes:
CSSP291_09475: endonuclease III [K10773; EC 3.2.2.-, 4.2.99.18]
CSSP291_03360: uracil-DNA glycosylase [K03648; EC 3.2.2.27]
CSSP291_01480: adenine DNA glycosylase [K03575; EC 3.2.2.31]
CSSP291_18970: formamidopyrimidine/5-formyluracil/5-hydroxymethyluracil DNA glycosylase [K10563; EC 3.2.2.23, 4.2.99.18]
CSSP291_12420: endonuclease VIII [K05522; EC 3.2.2.-, 4.2.99.18]
CSSP291_05470: 3-methyl-adenine DNA glycosylase II [K01247; EC 3.2.2.21]
CSSP291_19390: hypothetical protein [K01246; EC 3.2.2.20]
CSSP291_01820: G/U mismatch-specific DNA glycosylase [K03649; EC 3.2.2.28]
CSSP291_10240: exonuclease III [K01142; EC 3.1.11.2]
CSSP291_05125: endonuclease IV [K01151; EC 3.1.21.2]
CSSP291_18715: DNA polymerase I [K02335; EC 2.7.7.7]
CSSP291_02245: ssDNA exonuclease RecJ [K07462; EC 3.1.-.-]
ligA (CSSP291_04080): NAD-dependent DNA ligase LigA [K01972; EC 6.5.1.2]
ligB (CSSP291_18915): NAD-dependent DNA ligase LigB [K01972; EC 6.5.1.2]
